One subsystem of 262728.6 (emmamglass/PATHGENN), a genome-scale metabolic model of Haemophilus influenzae R2866: 10 reactions and 14 genes.
The model file names no subsystems; reactions are grouped by the subsystem or pathway that their identifiers have in BiGG, VMH, KEGG or MetaCyc, so a group may be only a fragment of its pathway.
Gene identifiers with a prefix, such as hiz:R2866_0427, appear to be sequence matches in KEGG and can belong to other species.

1. Phsophatidyl-L-serine carboxy-lyase, EC 4.1.1.65
   ps_BS + H+ ⇌ Phosphatidylethanolamine + CO2  (cytosol)
   Genes: hiz:R2866_0427 or lst:LSS_02669 or lwl:FHG68_12300

2. Glycerophosphodiester phosphodiesterase (Glycerophosphoethanolamine), EC 3.1.4.2, 3.1.4.46
   Glycerophosphoethanolamine + H2O → Aminoethanol + H+ + Glycerol-3-phosphate  (cytosol)
   Genes: hiz:R2866_1787 or hil:HICON_08010

3. RXN-6841, EC 1.1.5.3, 1.1.99.5
   FAD + Glycerol-3-phosphate ⇌ Glycerone-phosphate + FADH2  (cytosol)
   Genes: hiz:R2866_1789 or hiz:R2866_1790 or hiz:R2866_1791

4. 1.1.1.8-RXN, EC 1.1.1.94
   NAD + Glycerol-3-phosphate ⇌ NADH + H+ + Glycerone-phosphate  (cytosol)
   Genes: hiz:R2866_1695

5. Glycerol-3-Phosphate Dehydrogenase (Nad(P)+)-(Nadp), EC 1.1.1.94
   NADP + Glycerol-3-phosphate ⇌ NADPH + H+ + Glycerone-phosphate  (cytosol)
   Genes: hiz:R2866_1695

6. CDPdiacylglycerol:sn-glycerol-3-phosphate 3-phosphatidyltransferase, EC 2.7.8.5
   CDP-diacylglycerol + Glycerol-3-phosphate ⇌ Phosphatidylglycerophosphate + CMP + H+  (cytosol)
   Genes: hit:NTHI0213

7. Phosphatidylglycerophosphate phosphohydrolase, EC 3.1.3.27
   H2O + Phosphatidylglycerophosphate ⇌ Phosphate + Phosphatidylglycerol  (cytosol)
   Genes: hiu:HIB_02630 or hit:NTHI1619

8. cardiolipin synthase, EC 2.7.8.-
   2 Phosphatidylglycerol ⇌ Cardiolipin + Glycerol  (cytosol)
   Genes: xph:XppCFBP6546_13635

9. Sn-Glycero-3-Phosphocholine Glycerophosphohydrolase, EC 3.1.4.2, 3.1.4.46
   Glycerophosphocholine + H2O → Choline + H+ + Glycerol-3-phosphate  (cytosol)
   Genes: hiz:R2866_1787 or hil:HICON_08010

10. CTP:phosphatidate cytidyltransferase, EC 2.7.7.41
   CTP + 1,2-diacyl-sn-glycerol 3-phosphate ⇌ PPi + CDP-diacylglycerol  (cytosol)
   Genes: hiz:R2866_1464

Subsystem: Glycerophospholipid metabolism